Pathway: Bacterial secretion system - Blautia producta
KEGG pathway bpro03070
Organism: Blautia producta (Prokaryotes > Bacteria > Clostridia > Blautia)
Projected from a reference pathway through KEGG orthologs, so not all of it need apply to this organism.
Class: Environmental Information Processing > Membrane transport

Genes
* secA (PMF13cell1_00915): preprotein translocase subunit SecA [K03070; EC 7.4.2.8]
* secE (PMF13cell1_00372): preprotein translocase subunit SecE [K03073]
* secG (PMF13cell1_04650): preprotein translocase subunit SecG [K03075]
* secY (PMF13cell1_01973): preprotein translocase subunit SecY [K03076]
* ffh (PMF13cell1_04349): signal recognition particle subunit SRP54 [K03106; EC 3.6.5.4]
* ftsY (PMF13cell1_04361): fused signal recognition particle receptor [K03110]
* yidC2 (PMF13cell1_01557): YidC/Oxa1 family membrane protein insertase [K03217]
* PMF13cell1_04446: hypothetical protein [K12257]
